Vitamin B6 metabolism in Bacteroides cellulosilyticus
Subsystem of KBase model GCF_001318345.1, a genome-scale metabolic model of Bacteroides cellulosilyticus. It holds 12 reactions and 9 genes.
The model file names no subsystems; reactions are grouped by the subsystem or pathway that their identifiers have in BiGG, VMH, KEGG or MetaCyc, so a group may be only a fragment of its pathway.

1. pyridoxine 5'-phosphate synthase, EC 2.6.99.2
   1-deoxy-D-xylulose5-phosphate + 3-Amino-2-oxopropyl phosphate → 2 H2O + Phosphate + H+ + Pyridoxine phosphate  (cytosol)
   Genes: BcellWH2_RS08535

2. ATP:pyridoxine 5'-phosphotransferase, EC 2.7.1.-, 2.7.1.35
   ATP + Pyridoxol ⇌ ADP + H+ + Pyridoxine phosphate  (cytosol)
   Genes: BcellWH2_RS22220 and BcellWH2_RS24000

3. Pyridoxine 5-phosphate:oxygen oxidoreductase (deaminating), EC 1.4.3.5
   O2 + Pyridoxine phosphate → Pyridoxal phosphate + H2O2  (cytosol)
   Genes: BcellWH2_RS02515

4. ATP:pyridoxal 5'-phosphotransferase, EC 2.7.1.35
   ATP + Pyridoxal ⇌ ADP + Pyridoxal phosphate + H+  (cytosol)
   Genes: BcellWH2_RS22220 and BcellWH2_RS24000

5. D-erythrose 4-phosphate:NAD+ oxidoreductase, EC 1.2.1.72
   H2O + NAD + D-Erythrose4-phosphate → NADH + 2 H+ + 4-Phosphoerythronate  (cytosol)
   Genes: BcellWH2_RS20420

6. 4-phospho-D-erythronate:NAD+ 2-oxidoreductase, EC 1.1.1.290
   NAD + 4-Phosphoerythronate ⇌ NADH + H+ + 2-Oxo-3-hydroxy-4-phosphobutanoate  (cytosol)
   Genes: BcellWH2_RS11925

7. O-Phospho-4-hydroxy-L-threonine:2-oxoglutarate aminotransferase, EC 2.6.1.52
   2-Oxoglutarate + 4-(Phosphonooxy)-threonine ⇌ L-Glutamate + 2-Oxo-3-hydroxy-4-phosphobutanoate  (cytosol)
   Genes: BcellWH2_RS02965

8. NAD-dependent threonine 4-phosphate dehydrogenase, EC 1.1.1.262
   NAD + 4-(Phosphonooxy)-threonine ⇌ NADH + H+ + 2-Amino-3-oxo-4-phosphonooxybutyrate  (cytosol)
   Genes: BcellWH2_RS21690

9. O-Phospho-4-hydroxy-L-threonine phospho-lyase (adding water), EC 4.2.3.1
   H2O + 4-(Phosphonooxy)-threonine → Phosphate + 4-Hydroxy-L-threonine  (cytosol)
   Genes: BcellWH2_RS17475

10. ATP:pyridoxal 5'-phosphotransferase, EC 2.7.1.35
   ATP + PM ⇌ ADP + H+ + Pyridoxamine phosphate  (cytosol)
   Genes: BcellWH2_RS22220 and BcellWH2_RS24000

11. Pyridoxamine-5'-phosphate:oxygen oxidoreductase (deaminating), EC 1.4.3.5
   H2O + O2 + Pyridoxamine phosphate → NH3 + Pyridoxal phosphate + H2O2  (cytosol)
   Genes: BcellWH2_RS02515

12. Pyridoxal 5-phosphate synthase
   L-Glutamine + Glyceraldehyde3-phosphate + D-Ribulose5-phosphate → 3 H2O + Phosphate + Pyridoxal phosphate + L-Glutamate + H+  (cytosol)

Genes: BcellWH2_RS08535, BcellWH2_RS20420, BcellWH2_RS02515, BcellWH2_RS21690, BcellWH2_RS11925, BcellWH2_RS22220, BcellWH2_RS24000, BcellWH2_RS17475, BcellWH2_RS02965